# Lysine degradation - Bacillus thuringiensis serovar finitimus YBT-020
KEGG pathway btf00310
Organism: Bacillus thuringiensis serovar finitimus YBT-020 (Prokaryotes > Bacteria > Bacilli > Bacillus)
The steps and any description are KEGG's general ones. This genome's genes are matched to them by orthology.
Class: Metabolism > Amino acid metabolism

Reactions:
- 5-Aminopentanoate <=> 5-Oxopentanoate. 5-Aminopentanoate + 2-Oxoglutarate <=> 5-Oxopentanoate + L-Glutamate (R02274, EC 2.6.1.48). Catalysed by 4-aminobutyrate aminotransferase / (S)-3-amino-2-methylpropionate transaminase / 5-aminovalerate transaminase: YBT020_01675.
- 5-Oxopentanoate <=> Glutarate. 5-Oxopentanoate + NAD+ + H2O <=> Glutarate + NADH + H+ (R02401, EC 1.2.1.20). Catalysed by succinate-semialdehyde dehydrogenase / glutarate-semialdehyde dehydrogenase: YBT020_01685.
- Acetoacetyl-CoA => Acetyl-CoA. 2 Acetyl-CoA <=> CoA + Acetoacetyl-CoA (R00238, EC 2.3.1.9). Catalysed by acetyl-CoA C-acetyltransferase: YBT020_17775, YBT020_19800, YBT020_26660.
- L-Lysine <=> D-Lysine (R00460, EC 5.1.1.10). Catalysed by amino-acid racemase: YBT020_11390, YBT020_23415.
- [Dihydrolipoyllysine-residue succinyltransferase] S-glutaryldihydrolipoyllysine => Glutaryl-CoA. Glutaryl-CoA + Enzyme N6-(dihydrolipoyl)lysine <=> CoA + [Dihydrolipoyllysine-residue succinyltransferase] S-glutaryldihydrolipoyllysine (R02571, EC 2.3.1.61). Catalysed by 2-oxoglutarate dehydrogenase E2 component (dihydrolipoamide succinyltransferase): YBT020_06945.
- Enzyme N6-(dihydrolipoyl)lysine => Enzyme N6-(lipoyl)lysine. Enzyme N6-(dihydrolipoyl)lysine + NAD+ <=> Enzyme N6-(lipoyl)lysine + NADH + H+ (R07618, EC 1.8.1.4). Catalysed by dihydrolipoyl dehydrogenase: acoL (YBT020_13840), YBT020_19510, YBT020_20510.
- L-Lysine <=> (3S)-3,6-Diaminohexanoate (R00461, EC 5.4.3.2). Catalysed by lysine 2,3-aminomutase: YBT020_11760.
- Acetoacetate + Butanoyl-CoA => Acetoacetyl-CoA. Butanoyl-CoA + Acetoacetate <=> Butanoic acid + Acetoacetyl-CoA (R01365, EC 2.8.3.9). Catalysed by acetate CoA/acetoacetate CoA-transferase alpha subunit: YBT020_11735; acetate CoA/acetoacetate CoA-transferase beta subunit: YBT020_11740.
- D-Lysine <=> 6-Amino-2-oxohexanoate. D-Lysine + 2-Oxo acid <=> 6-Amino-2-oxohexanoate + D-Amino acid (R02851, EC 2.6.1.21). Catalysed by D-alanine transaminase: YBT020_11560, YBT020_26080.
- 4-Trimethylammoniobutanal => 4-Trimethylammoniobutanoate. 4-Trimethylammoniobutanal + NAD+ + H2O <=> 4-Trimethylammoniobutanoate + NADH + H+ (R03283, EC 1.2.1.3). Catalysed by aldehyde dehydrogenase (NAD+): YBT020_07075, YBT020_14150, YBT020_17405, YBT020_25510.
